A KEGG organism pathway
Organism: Prauserella marina (Prokaryotes > Bacteria > Actinomycetota > Prauserella) (part 1 of 9)
Derived from the reference map by orthology, which does not show that the pathway is active here.

Reaction sequence 1:
Step 1: Palmitoyl-CoA <=> trans-Hexadec-2-enoyl-CoA. Palmitoyl-CoA + FAD <=> trans-Hexadec-2-enoyl-CoA + FADH2 (R01279, EC 1.3.3.6, 1.3.8.7, 1.3.8.8). Catalysed by acyl-CoA oxidase: BAY61_26630; acyl-CoA dehydrogenase: BAY61_06760, BAY61_19370, BAY61_19530, BAY61_25795, BAY61_27665; long-chain-acyl-CoA dehydrogenase: BAY61_10800.
Step 2: trans-Hexadec-2-enoyl-CoA <=> (S)-3-Hydroxyhexadecanoyl-CoA. (S)-3-Hydroxyhexadecanoyl-CoA <=> trans-Hexadec-2-enoyl-CoA + H2O (R04738, EC 4.2.1.17). Catalysed by enoyl-CoA hydratase: BAY61_15235, BAY61_18650, BAY61_24310; 3-hydroxyacyl-CoA dehydrogenase / enoyl-CoA hydratase / 3-hydroxybutyryl-CoA epimerase: BAY61_25775.
Step 3: (S)-3-Hydroxyhexadecanoyl-CoA <=> 3-Oxopalmitoyl-CoA. (S)-3-Hydroxyhexadecanoyl-CoA + NAD+ <=> 3-Oxopalmitoyl-CoA + NADH + H+ (R04737, EC 1.1.1.35). Catalysed by 3-hydroxyacyl-CoA dehydrogenase / enoyl-CoA hydratase / 3-hydroxybutyryl-CoA epimerase: BAY61_25775; 3-hydroxyacyl-CoA dehydrogenase: BAY61_05955.
Step 4: 3-Oxopalmitoyl-CoA <=> Tetradecanoyl-CoA + Acetyl-CoA. Tetradecanoyl-CoA + Acetyl-CoA <=> CoA + 3-Oxopalmitoyl-CoA (R03991, EC 2.3.1.16). Catalysed by acetyl-CoA acyltransferase: BAY61_10980, BAY61_16240, BAY61_24710, BAY61_11285, BAY61_27275.
Step 5: Tetradecanoyl-CoA <=> trans-Tetradec-2-enoyl-CoA. Tetradecanoyl-CoA + FAD <=> trans-Tetradec-2-enoyl-CoA + FADH2 (R03990, EC 1.3.3.6, 1.3.8.7, 1.3.8.8). Catalysed by acyl-CoA oxidase: BAY61_26630; acyl-CoA dehydrogenase: BAY61_06760, BAY61_19370, BAY61_19530, BAY61_25795, BAY61_27665; long-chain-acyl-CoA dehydrogenase: BAY61_10800.
Step 6: trans-Tetradec-2-enoyl-CoA <=> (S)-3-Hydroxytetradecanoyl-CoA. (S)-3-Hydroxytetradecanoyl-CoA <=> trans-Tetradec-2-enoyl-CoA + H2O (R04740, EC 4.2.1.17). Catalysed by enoyl-CoA hydratase: BAY61_15235, BAY61_18650, BAY61_24310; 3-hydroxyacyl-CoA dehydrogenase / enoyl-CoA hydratase / 3-hydroxybutyryl-CoA epimerase: BAY61_25775.
Step 7: (S)-3-Hydroxytetradecanoyl-CoA <=> 3-Oxotetradecanoyl-CoA. (S)-3-Hydroxytetradecanoyl-CoA + NAD+ <=> 3-Oxotetradecanoyl-CoA + NADH (R04739, EC 1.1.1.35). Catalysed by 3-hydroxyacyl-CoA dehydrogenase / enoyl-CoA hydratase / 3-hydroxybutyryl-CoA epimerase: BAY61_25775; 3-hydroxyacyl-CoA dehydrogenase: BAY61_05955.
Step 8: 3-Oxotetradecanoyl-CoA <=> Lauroyl-CoA + Acetyl-CoA. Lauroyl-CoA + Acetyl-CoA <=> CoA + 3-Oxotetradecanoyl-CoA (R03858, EC 2.3.1.16). Catalysed by acetyl-CoA acyltransferase: BAY61_10980, BAY61_16240, BAY61_24710, BAY61_11285, BAY61_27275.
Step 9: Lauroyl-CoA <=> 2-trans-Dodecenoyl-CoA. Lauroyl-CoA + FAD <=> 2-trans-Dodecenoyl-CoA + FADH2 (R03857, EC 1.3.3.6, 1.3.8.7, 1.3.8.8). Catalysed by acyl-CoA oxidase: BAY61_26630; acyl-CoA dehydrogenase: BAY61_06760, BAY61_19370, BAY61_19530, BAY61_25795, BAY61_27665; long-chain-acyl-CoA dehydrogenase: BAY61_10800.
Step 10: 2-trans-Dodecenoyl-CoA <=> (S)-3-Hydroxydodecanoyl-CoA. (S)-3-Hydroxydodecanoyl-CoA <=> 2-trans-Dodecenoyl-CoA + H2O (R04170, EC 4.2.1.17). Catalysed by enoyl-CoA hydratase: BAY61_15235, BAY61_18650, BAY61_24310; 3-hydroxyacyl-CoA dehydrogenase / enoyl-CoA hydratase / 3-hydroxybutyryl-CoA epimerase: BAY61_25775.
Step 11: (S)-3-Hydroxydodecanoyl-CoA <=> 3-Oxododecanoyl-CoA. (S)-3-Hydroxydodecanoyl-CoA + NAD+ <=> 3-Oxododecanoyl-CoA + NADH + H+ (R04741, EC 1.1.1.35). Catalysed by 3-hydroxyacyl-CoA dehydrogenase / enoyl-CoA hydratase / 3-hydroxybutyryl-CoA epimerase: BAY61_25775; 3-hydroxyacyl-CoA dehydrogenase: BAY61_05955.
Step 12: 3-Oxododecanoyl-CoA <=> Decanoyl-CoA + Acetyl-CoA. Decanoyl-CoA + Acetyl-CoA <=> CoA + 3-Oxododecanoyl-CoA (R04742, EC 2.3.1.16). Catalysed by acetyl-CoA acyltransferase: BAY61_10980, BAY61_16240, BAY61_24710, BAY61_11285, BAY61_27275.
Step 13: Decanoyl-CoA <=> trans-Dec-2-enoyl-CoA. Decanoyl-CoA + FAD <=> trans-Dec-2-enoyl-CoA + FADH2 (R04754, EC 1.3.3.6, 1.3.8.7, 1.3.8.8). Catalysed by acyl-CoA oxidase: BAY61_26630; acyl-CoA dehydrogenase: BAY61_06760, BAY61_19370, BAY61_19530, BAY61_25795, BAY61_27665; long-chain-acyl-CoA dehydrogenase: BAY61_10800.
Step 14: trans-Dec-2-enoyl-CoA <=> (S)-Hydroxydecanoyl-CoA. (S)-Hydroxydecanoyl-CoA <=> trans-Dec-2-enoyl-CoA + H2O (R04744, EC 4.2.1.17). Catalysed by enoyl-CoA hydratase: BAY61_15235, BAY61_18650, BAY61_24310; 3-hydroxyacyl-CoA dehydrogenase / enoyl-CoA hydratase / 3-hydroxybutyryl-CoA epimerase: BAY61_25775.
Step 15: (S)-Hydroxydecanoyl-CoA <=> 3-Oxodecanoyl-CoA. (S)-Hydroxydecanoyl-CoA + NAD+ <=> 3-Oxodecanoyl-CoA + NADH + H+ (R04743, EC 1.1.1.35). Catalysed by 3-hydroxyacyl-CoA dehydrogenase: BAY61_05955.
Step 16: 3-Oxodecanoyl-CoA <=> Octanoyl-CoA + Acetyl-CoA. Octanoyl-CoA + Acetyl-CoA <=> CoA + 3-Oxodecanoyl-CoA (R03778, EC 2.3.1.16). Catalysed by acetyl-CoA acyltransferase: BAY61_10980, BAY61_16240, BAY61_24710, BAY61_11285, BAY61_27275.
Step 17: Octanoyl-CoA <=> trans-Oct-2-enoyl-CoA. Octanoyl-CoA + FAD <=> trans-Oct-2-enoyl-CoA + FADH2 (R03777, EC 1.3.3.6, 1.3.8.7, 1.3.8.8). Catalysed by acyl-CoA oxidase: BAY61_26630; acyl-CoA dehydrogenase: BAY61_06760, BAY61_19370, BAY61_19530, BAY61_25795, BAY61_27665; long-chain-acyl-CoA dehydrogenase: BAY61_10800.
Step 18: trans-Oct-2-enoyl-CoA <=> (S)-3-Hydroxyoctanoyl-CoA. (S)-3-Hydroxyoctanoyl-CoA <=> trans-Oct-2-enoyl-CoA + H2O (R04746, EC 4.2.1.17). Catalysed by enoyl-CoA hydratase: BAY61_15235, BAY61_18650, BAY61_24310; 3-hydroxyacyl-CoA dehydrogenase / enoyl-CoA hydratase / 3-hydroxybutyryl-CoA epimerase: BAY61_25775.
Step 19: (S)-3-Hydroxyoctanoyl-CoA <=> 3-Oxooctanoyl-CoA. (S)-3-Hydroxyoctanoyl-CoA + NAD+ <=> 3-Oxooctanoyl-CoA + NADH + H+ (R04745, EC 1.1.1.35). Catalysed by 3-hydroxyacyl-CoA dehydrogenase / enoyl-CoA hydratase / 3-hydroxybutyryl-CoA epimerase: BAY61_25775; 3-hydroxyacyl-CoA dehydrogenase: BAY61_05955.
Step 20: 3-Oxooctanoyl-CoA <=> Hexanoyl-CoA + Acetyl-CoA. Hexanoyl-CoA + Acetyl-CoA <=> CoA + 3-Oxooctanoyl-CoA (R04747, EC 2.3.1.16). Catalysed by acetyl-CoA acyltransferase: BAY61_10980, BAY61_16240, BAY61_24710, BAY61_11285, BAY61_27275.
Step 21: Hexanoyl-CoA <=> trans-Hex-2-enoyl-CoA. Hexanoyl-CoA + FAD <=> trans-Hex-2-enoyl-CoA + FADH2 (R04751, EC 1.3.3.6, 1.3.8.7, 1.3.8.8). Catalysed by acyl-CoA oxidase: BAY61_26630; acyl-CoA dehydrogenase: BAY61_06760, BAY61_19370, BAY61_19530, BAY61_25795, BAY61_27665; long-chain-acyl-CoA dehydrogenase: BAY61_10800.
Step 22: trans-Hex-2-enoyl-CoA <=> (S)-Hydroxyhexanoyl-CoA. (S)-Hydroxyhexanoyl-CoA <=> trans-Hex-2-enoyl-CoA + H2O (R04749, EC 4.2.1.17). Catalysed by enoyl-CoA hydratase: BAY61_15235, BAY61_18650, BAY61_24310; 3-hydroxyacyl-CoA dehydrogenase / enoyl-CoA hydratase / 3-hydroxybutyryl-CoA epimerase: BAY61_25775.
Step 23: (S)-Hydroxyhexanoyl-CoA <=> 3-Oxohexanoyl-CoA. (S)-Hydroxyhexanoyl-CoA + NAD+ <=> 3-Oxohexanoyl-CoA + NADH + H+ (R04748, EC 1.1.1.35). Catalysed by 3-hydroxyacyl-CoA dehydrogenase / enoyl-CoA hydratase / 3-hydroxybutyryl-CoA epimerase: BAY61_25775; 3-hydroxyacyl-CoA dehydrogenase: BAY61_05955.
Step 24: 3-Oxohexanoyl-CoA <=> Butanoyl-CoA + Acetyl-CoA. Acetyl-CoA + Butanoyl-CoA <=> CoA + 3-Oxohexanoyl-CoA (R01177, EC 2.3.1.16, 2.3.1.9). Catalysed by acetyl-CoA C-acetyltransferase: BAY61_10980, BAY61_11005, BAY61_13230, BAY61_15185, BAY61_16040, BAY61_16095, BAY61_16115, BAY61_16230, BAY61_16240, BAY61_17775, BAY61_18485, BAY61_19430, BAY61_24415, BAY61_24710, BAY61_25780, BAY61_26720, BAY61_31125, BAY61_31225; acetyl-CoA acyltransferase: BAY61_10980, BAY61_16240, BAY61_24710, BAY61_11285, BAY61_27275.
Step 25: Butanoyl-CoA <=> Crotonoyl-CoA. Butanoyl-CoA + FAD <=> FADH2 + Crotonoyl-CoA (R01175, EC 1.3.3.6, 1.3.8.7). Catalysed by acyl-CoA oxidase: BAY61_26630; acyl-CoA dehydrogenase: BAY61_06760, BAY61_19370, BAY61_19530, BAY61_25795, BAY61_27665.
Step 26: Crotonoyl-CoA <=> (S)-3-Hydroxybutanoyl-CoA. (S)-3-Hydroxybutanoyl-CoA <=> Crotonoyl-CoA + H2O (R03026, EC 4.2.1.150, 4.2.1.17). Catalysed by enoyl-CoA hydratase: BAY61_15235, BAY61_18650, BAY61_24310; short-chain-enoyl-CoA hydratase: BAY61_15170, BAY61_17640; 3-hydroxyacyl-CoA dehydrogenase / enoyl-CoA hydratase / 3-hydroxybutyryl-CoA epimerase: BAY61_25775.
Step 27: (S)-3-Hydroxybutanoyl-CoA <=> Acetoacetyl-CoA. (S)-3-Hydroxybutanoyl-CoA + NAD+ <=> Acetoacetyl-CoA + NADH + H+ (R01975, EC 1.1.1.35). Catalysed by 3-hydroxyacyl-CoA dehydrogenase / enoyl-CoA hydratase / 3-hydroxybutyryl-CoA epimerase: BAY61_25775; 3-hydroxyacyl-CoA dehydrogenase: BAY61_05955.
Step 28: Acetoacetyl-CoA <=> Acetyl-CoA. 2 Acetyl-CoA <=> CoA + Acetoacetyl-CoA (R00238, EC 2.3.1.16, 2.3.1.9). Catalysed by acetyl-CoA C-acetyltransferase: BAY61_10980, BAY61_11005, BAY61_13230, BAY61_15185, BAY61_16040, BAY61_16095, BAY61_16115, BAY61_16230, BAY61_16240, BAY61_17775, BAY61_18485, BAY61_19430, BAY61_24415, BAY61_24710, BAY61_25780, BAY61_26720, BAY61_31125, BAY61_31225; acetyl-CoA acyltransferase: BAY61_10980, BAY61_16240, BAY61_24710, BAY61_11285, BAY61_27275.

Reaction sequence 2:
Step 1: Acetyl-CoA + Oxaloacetate <=> Citrate. Citrate + CoA <=> Acetyl-CoA + H2O + Oxaloacetate (R00351, EC 2.3.3.1, 2.3.3.5). Catalysed by citrate synthase: BAY61_27740, BAY61_27795; 2-methylcitrate synthase: BAY61_18610.
Step 2: Citrate <=> Isocitrate. Citrate <=> cis-Aconitate + H2O (R01325, EC 4.2.1.3). Catalysed by aconitate hydratase A / 2-methylisocitrate dehydratase: BAY61_17150. Then: Isocitrate <=> cis-Aconitate + H2O (R01900, EC 4.2.1.3). Catalysed by aconitate hydratase A / 2-methylisocitrate dehydratase: BAY61_17150. Alternatively: Citrate <=> Isocitrate (R01324, EC 4.2.1.3). Catalysed by aconitate hydratase A / 2-methylisocitrate dehydratase: BAY61_17150.
Step 3: Isocitrate <=> 2-Oxoglutarate. Isocitrate + NADP+ <=> Oxalosuccinate + NADPH + H+ (R01899, EC 1.1.1.42). Catalysed by isocitrate dehydrogenase: BAY61_03335. Then: Oxalosuccinate <=> 2-Oxoglutarate + CO2 (R00268, EC 1.1.1.42). Catalysed by isocitrate dehydrogenase: BAY61_03335. Alternatively: Isocitrate + NADP+ <=> 2-Oxoglutarate + CO2 + NADPH + H+ (R00267, EC 1.1.1.42). Catalysed by isocitrate dehydrogenase: BAY61_03335.
Step 4: 2-Oxoglutarate + Enzyme N6-(lipoyl)lysine => [Dihydrolipoyllysine-residue succinyltransferase] S-succinyldihydrolipoyllysine. 2-Oxoglutarate + Thiamin diphosphate <=> 3-Carboxy-1-hydroxypropyl-ThPP + CO2 (R00621, EC 1.2.4.2). Catalysed by multifunctional 2-oxoglutarate metabolism enzyme: kgd (BAY61_25980). Then: 3-Carboxy-1-hydroxypropyl-ThPP + Enzyme N6-(lipoyl)lysine <=> [Dihydrolipoyllysine-residue succinyltransferase] S-succinyldihydrolipoyllysine + Thiamin diphosphate (R03316, EC 1.2.4.2). Catalysed by multifunctional 2-oxoglutarate metabolism enzyme: kgd. Alternatively: 2-Oxoglutarate + Enzyme N6-(lipoyl)lysine <=> [Dihydrolipoyllysine-residue succinyltransferase] S-succinyldihydrolipoyllysine + CO2 (R01700, EC 1.2.4.2). Catalysed by multifunctional 2-oxoglutarate metabolism enzyme: kgd.
Step 5: [Dihydrolipoyllysine-residue succinyltransferase] S-succinyldihydrolipoyllysine => Succinyl-CoA + Enzyme N6-(dihydrolipoyl)lysine. Succinyl-CoA + Enzyme N6-(dihydrolipoyl)lysine <=> CoA + [Dihydrolipoyllysine-residue succinyltransferase] S-succinyldihydrolipoyllysine (R02570, EC 2.3.1.61). Catalysed by multifunctional 2-oxoglutarate metabolism enzyme: kgd.
Step 6: Enzyme N6-(dihydrolipoyl)lysine <=> Enzyme N6-(lipoyl)lysine. Enzyme N6-(dihydrolipoyl)lysine + NAD+ <=> Enzyme N6-(lipoyl)lysine + NADH + H+ (R07618, EC 1.8.1.4). Catalysed by dihydrolipoyl dehydrogenase: BAY61_07460, BAY61_08135, BAY61_14600.
* Alternative to steps 4-5: 2-Oxoglutarate <=> Succinyl-CoA. 2 Reduced ferredoxin + Succinyl-CoA + CO2 + 2 H+ <=> 2 Oxidized ferredoxin + 2-Oxoglutarate + CoA (R01197, EC 1.2.7.11, 1.2.7.3). Catalysed by 2-oxoglutarate/2-oxoacid ferredoxin oxidoreductase subunit alpha: BAY61_02245; 2-oxoglutarate/2-oxoacid ferredoxin oxidoreductase subunit beta: BAY61_02240.
Step 7: Succinyl-CoA <=> Succinate. ATP + Succinate + CoA <=> ADP + Orthophosphate + Succinyl-CoA (R00405, EC 6.2.1.5). Catalysed by succinyl-CoA synthetase alpha subunit: BAY61_03240, BAY61_23655; succinyl-CoA synthetase beta subunit: BAY61_03235, BAY61_23650.
Step 8: Succinate <=> Fumarate. Quinone + Succinate <=> Hydroquinone + Fumarate (R02164, EC 1.3.5.1). Catalysed by succinate dehydrogenase flavoprotein subunit: BAY61_03450, BAY61_12345, sdhA (BAY61_18915), BAY61_23710; succinate dehydrogenase iron-sulfur subunit: BAY61_03445, BAY61_18910, BAY61_23705; succinate dehydrogenase cytochrome b subunit: BAY61_03460, BAY61_18920; succinate dehydrogenase membrane anchor subunit: BAY61_03455.
Step 9: Fumarate <=> (S)-Malate. (S)-Malate <=> Fumarate + H2O (R01082, EC 4.2.1.2). Catalysed by fumarate hydratase, class I: BAY61_11050; fumarate hydratase, class II: aspA (BAY61_26565).
Step 10: (S)-Malate <=> Oxaloacetate. (S)-Malate + NAD+ <=> Oxaloacetate + NADH + H+ (R00342, EC 1.1.1.37). Catalysed by malate dehydrogenase: BAY61_10475, BAY61_15355.

Reaction sequence 3:
Step 1: beta-D-Glucose 6-phosphate <=> D-Glucono-1,5-lactone 6-phosphate. beta-D-Glucose 6-phosphate + NADP+ <=> D-Glucono-1,5-lactone 6-phosphate + NADPH + H+ (R02736, EC 1.1.1.363, 1.1.1.49). Catalysed by glucose-6-phosphate 1-dehydrogenase: BAY61_19755. Alternatively: beta-D-Glucose 6-phosphate + NAD+ <=> D-Glucono-1,5-lactone 6-phosphate + NADH + H+ (R10907, EC 1.1.1.363). Catalysed by glucose-6-phosphate 1-dehydrogenase: BAY61_19755.
Step 2: D-Glucono-1,5-lactone 6-phosphate <=> 6-Phospho-D-gluconate. D-Glucono-1,5-lactone 6-phosphate + H2O <=> 6-Phospho-D-gluconate (R02035, EC 3.1.1.31). Catalysed by 6-phosphogluconolactonase: BAY61_19765.
Step 3: 6-Phospho-D-gluconate <=> D-Ribulose 5-phosphate. 6-Phospho-D-gluconate + NADP+ <=> D-Ribulose 5-phosphate + CO2 + NADPH + H+ (R01528, EC 1.1.1.44). Catalysed by 6-phosphogluconate dehydrogenase: BAY61_00015, BAY61_29505. Alternatively: 6-Phospho-D-gluconate + NAD+ <=> D-Ribulose 5-phosphate + CO2 + NADH + H+ (R10221, EC 1.1.1.343). Catalysed by 6-phosphogluconate dehydrogenase: BAY61_00015, BAY61_29505.
Step 4: D-Ribulose 5-phosphate <=> D-Xylulose 5-phosphate (R01529, EC 5.1.3.1). Catalysed by ribulose-phosphate 3-epimerase: BAY61_19890.
Step 5: From the product of step 3: D-Ribulose 5-phosphate <=> D-Ribose 5-phosphate. D-Ribose 5-phosphate <=> D-Ribulose 5-phosphate (R01056, EC 5.3.1.6). Catalysed by ribose 5-phosphate isomerase B: BAY61_08580, BAY61_13420.
Step 6: D-Ribose 5-phosphate + D-Xylulose 5-phosphate <=> Sedoheptulose 7-phosphate + D-Glyceraldehyde 3-phosphate. Sedoheptulose 7-phosphate + D-Glyceraldehyde 3-phosphate <=> D-Ribose 5-phosphate + D-Xylulose 5-phosphate (R01641, EC 2.2.1.1). Catalysed by transketolase: BAY61_19740, BAY61_29550.
Step 7: Sedoheptulose 7-phosphate + D-Glyceraldehyde 3-phosphate <=> D-Erythrose 4-phosphate + D-Fructose 6-phosphate (R08575, EC 2.2.1.2). Catalysed by transaldolase: BAY61_19745.
Step 8: D-Erythrose 4-phosphate + D-Xylulose 5-phosphate <=> D-Fructose 6-phosphate + D-Glyceraldehyde 3-phosphate. D-Fructose 6-phosphate + D-Glyceraldehyde 3-phosphate <=> D-Erythrose 4-phosphate + D-Xylulose 5-phosphate (R01067, EC 2.2.1.1). Catalysed by transketolase: BAY61_19740, BAY61_29550.
Step 9: D-Fructose 6-phosphate <=> alpha-D-Glucose 6-phosphate. alpha-D-Glucose 6-phosphate <=> D-Fructose 6-phosphate (R13199, EC 5.3.1.9). Catalysed by glucose-6-phosphate isomerase: BAY61_19750.
Step 10: alpha-D-Glucose 6-phosphate <=> beta-D-Glucose 6-phosphate (R02739, EC 5.3.1.9). Catalysed by glucose-6-phosphate isomerase: BAY61_19750.

Reaction sequence 4 (genes listed for only part of it):
Step 1: Malonyl-CoA <=> 3,5,7,9,11,13,15-Heptaoxo-hexadecanoyl-[acp]. 8 Malonyl-CoA + Acyl-carrier protein <=> 3,5,7,9,11,13,15-Heptaoxo-hexadecanoyl-[acp] + 8 CO2 + 8 CoA (R09258, EC 2.3.1.-). Catalysed by minimal PKS ketosynthase (KS/KS alpha): BAY61_07810; minimal PKS chain-length factor (CLF/KS beta): BAY61_07805; minimal PKS acyl carrier protein: BAY61_07800.
Step 2: 3,5,7,9,11,13,15-Heptaoxo-hexadecanoyl-[acp] <=> 7,9,12-Octaketide intermediate 1 (R09259). Catalysed by minimal PKS ketosynthase (KS/KS alpha): BAY61_07810; minimal PKS chain-length factor (CLF/KS beta): BAY61_07805; minimal PKS acyl carrier protein: BAY61_07800.
Step 3: 7,9,12-Octaketide intermediate 1 <=> 7,9,12-Octaketide intermediate 2. 7,9,12-Octaketide intermediate 1 + NADPH + H+ <=> 7,9,12-Octaketide intermediate 2 + NADP+ (R09262, EC 1.1.1.-). Catalysed by ketoreductase: BAY61_07695.
Step 4: 7,9,12-Octaketide intermediate 2 <=> 7,9,12-Octaketide intermediate 3. 7,9,12-Octaketide intermediate 2 <=> 7,9,12-Octaketide intermediate 3 + 2 H2O (R09265, EC 4.2.1.-). Catalysed by aromatase: BAY61_07700.
Step 5: 7,9,12-Octaketide intermediate 3 <=> Octaketide bicyclic intermediate. 7,9,12-Octaketide intermediate 3 <=> Octaketide bicyclic intermediate + H2O (R09305, EC 4.-.-.-). Catalysed by cyclase: BAY61_12305.
Step 6: From the substrate of step 1: Malonamoyl-[acyl-carrier protein] + Malonyl-CoA <=> 18-Carbamoyl-3,5,7,9,11,13,15,17-octaoxooctadecanoyl-[acp]. Malonamoyl-[acyl-carrier protein] + 8 Malonyl-CoA <=> 18-Carbamoyl-3,5,7,9,11,13,15,17-octaoxooctadecanoyl-[acp] + 8 CO2 + 8 CoA (R11516, EC 2.3.1.260). Catalysed by minimal PKS ketosynthase (KS/KS alpha): BAY61_07810; minimal PKS chain-length factor (CLF/KS beta): BAY61_07805; minimal PKS acyl carrier protein: BAY61_07800.
Step 7: 18-Carbamoyl-3,5,7,9,11,13,15,17-octaoxooctadecanoyl-[acp] <=> C-9 Reduced nonaketamide. 18-Carbamoyl-3,5,7,9,11,13,15,17-octaoxooctadecanoyl-[acp] + NADPH + H+ <=> C-9 Reduced nonaketamide + NADP+ (R06642, EC 1.1.1.-). Catalysed by ketoreductase: BAY61_07695.
Step 8: C-9 Reduced nonaketamide <=> Nonaketamide monocyclic intermediate. Reaction R09187. No gene is listed for this step.
Step 9: Nonaketamide monocyclic intermediate <=> Nonaketamide tricyclic intermediate (R09188). Catalysed by cyclase: BAY61_07775.
Step 10: From the substrate of step 6: Malonyl-CoA <=> 3,5,7,9,11,13,15,17,19-Nonaoxo-eicosanoyl-[acp]. 10 Malonyl-CoA + Acyl-carrier protein <=> 3,5,7,9,11,13,15,17,19-Nonaoxo-eicosanoyl-[acp] + 10 CO2 + 10 CoA (R06643, EC 2.3.1.235, 2.3.1.-). Catalysed by minimal PKS ketosynthase (KS/KS alpha): BAY61_07810; minimal PKS chain-length factor (CLF/KS beta): BAY61_07805; minimal PKS acyl carrier protein: BAY61_07800.
Step 11: 3,5,7,9,11,13,15,17,19-Nonaoxo-eicosanoyl-[acp] <=> 7,9,12-Decaketide intermediate 1. Reaction R09260. No gene is listed for this step.
Step 12: 7,9,12-Decaketide intermediate 1 <=> 7,9,12-Decaketide intermediate 2. 7,9,12-Decaketide intermediate 1 + NADPH + H+ <=> 7,9,12-Decaketide intermediate 2 + NADP+ (R09263, EC 1.1.1.-). Catalysed by ketoreductase: BAY61_07695.
Step 13: 7,9,12-Decaketide intermediate 2 <=> 7,9,12-Decaketide intermediate 3. Reaction R09266. No gene is listed for this step.
Step 14: 7,9,12-Decaketide intermediate 3 <=> Deoxynogalonate (R09325). Catalysed by cyclase: BAY61_07775.
Step 15: From the product of step 10: 3,5,7,9,11,13,15,17,19-Nonaoxo-eicosanoyl-[acp] <=> 7,12-Decaketide intermediate 1. Reaction R09268. No gene is listed for this step.
Step 16: 7,12-Decaketide intermediate 1 <=> Decaketide tricyclic intermediate (R09350). Catalysed by cyclase: BAY61_07775.
Step 17: From the product of step 10: 3,5,7,9,11,13,15,17,19-Nonaoxo-eicosanoyl-[acp] <=> 9,14-Decaketide intermediate 1. Reaction R09269. No gene is listed for this step.

Reaction sequence 5:
Step 1: Pyruvate <=> (S)-2-Acetolactate. (S)-2-Acetolactate + CO2 <=> 2 Pyruvate (R00226, EC 2.2.1.6). Catalysed by acetolactate synthase I/II/III large subunit: BAY61_06315, BAY61_11610, BAY61_12470, BAY61_12515, BAY61_20280, BAY61_25755; acetolactate synthase I/III small subunit: BAY61_06320.
Step 2: (S)-2-Acetolactate <=> 3-Hydroxy-3-methyl-2-oxobutanoic acid (R05071, EC 1.1.1.86). Catalysed by ketol-acid reductoisomerase: BAY61_06325.
Step 3: 3-Hydroxy-3-methyl-2-oxobutanoic acid => (R)-2,3-Dihydroxy-3-methylbutanoate. (R)-2,3-Dihydroxy-3-methylbutanoate + NADP+ <=> 3-Hydroxy-3-methyl-2-oxobutanoic acid + NADPH + H+ (R04440, EC 1.1.1.86). Catalysed by ketol-acid reductoisomerase: BAY61_06325.
* Alternative to steps 2-3: (S)-2-Acetolactate => (R)-2,3-Dihydroxy-3-methylbutanoate. (R)-2,3-Dihydroxy-3-methylbutanoate + NADP+ <=> (S)-2-Acetolactate + NADPH + H+ (R04439, EC 1.1.1.86). Catalysed by ketol-acid reductoisomerase: BAY61_06325.
Step 4: (R)-2,3-Dihydroxy-3-methylbutanoate <=> 3-Methyl-2-oxobutanoic acid. (R)-2,3-Dihydroxy-3-methylbutanoate <=> 3-Methyl-2-oxobutanoic acid + H2O (R04441, EC 4.2.1.9). Catalysed by dihydroxy-acid dehydratase: BAY61_06045, BAY61_06305, BAY61_23080.
Step 5: 3-Methyl-2-oxobutanoic acid <=> L-Valine. L-Valine + 2-Oxoglutarate <=> 3-Methyl-2-oxobutanoic acid + L-Glutamate (R01214, EC 2.6.1.42). Catalysed by branched-chain amino acid aminotransferase: BAY61_07495.
Step 6: New starting compound: 2-Oxobutanoate <=> (S)-2-Aceto-2-hydroxybutanoate. Pyruvate + 2-Oxobutanoate <=> (S)-2-Aceto-2-hydroxybutanoate + CO2 (R08648, EC 2.2.1.6). Catalysed by acetolactate synthase I/II/III large subunit: BAY61_06315, BAY61_11610, BAY61_12470, BAY61_12515, BAY61_20280, BAY61_25755; acetolactate synthase I/III small subunit: BAY61_06320.
Step 7: (S)-2-Aceto-2-hydroxybutanoate <=> (R)-3-Hydroxy-3-methyl-2-oxopentanoate (R05069, EC 1.1.1.86). Catalysed by ketol-acid reductoisomerase: BAY61_06325.
Step 8: (R)-3-Hydroxy-3-methyl-2-oxopentanoate => (R)-2,3-Dihydroxy-3-methylpentanoate. (R)-2,3-Dihydroxy-3-methylpentanoate + NADP+ <=> (R)-3-Hydroxy-3-methyl-2-oxopentanoate + NADPH + H+ (R05068, EC 1.1.1.86). Catalysed by ketol-acid reductoisomerase: BAY61_06325.
Step 9: (R)-2,3-Dihydroxy-3-methylpentanoate <=> (S)-3-Methyl-2-oxopentanoic acid. (R)-2,3-Dihydroxy-3-methylpentanoate <=> (S)-3-Methyl-2-oxopentanoic acid + H2O (R05070, EC 4.2.1.9). Catalysed by dihydroxy-acid dehydratase: BAY61_06045, BAY61_06305, BAY61_23080.
Step 10: (S)-3-Methyl-2-oxopentanoic acid <=> L-Isoleucine. L-Isoleucine + 2-Oxoglutarate <=> (S)-3-Methyl-2-oxopentanoic acid + L-Glutamate (R02199, EC 2.6.1.42). Catalysed by branched-chain amino acid aminotransferase: BAY61_07495.

Reaction sequence 6:
Step 1: 5-Phospho-alpha-D-ribose 1-diphosphate + L-Glutamine <=> 5-Phosphoribosylamine. 5-Phosphoribosylamine + Diphosphate + L-Glutamate <=> L-Glutamine + 5-Phospho-alpha-D-ribose 1-diphosphate + H2O (R01072, EC 2.4.2.14). Catalysed by amidophosphoribosyltransferase: BAY61_30505.
Step 2: 5-Phosphoribosylamine <=> 5'-Phosphoribosylglycinamide. ATP + 5-Phosphoribosylamine + Glycine <=> ADP + Orthophosphate + 5'-Phosphoribosylglycinamide (R04144, EC 6.3.4.13). Catalysed by phosphoribosylamine---glycine ligase: BAY61_30680.
Step 3: 5'-Phosphoribosylglycinamide <=> 5'-Phosphoribosyl-N-formylglycinamide. 10-Formyltetrahydrofolate + 5'-Phosphoribosylglycinamide <=> Tetrahydrofolate + 5'-Phosphoribosyl-N-formylglycinamide (R04325, EC 2.1.2.2). Catalysed by phosphoribosylglycinamide formyltransferase 1: BAY61_03255.
Step 4: 5'-Phosphoribosyl-N-formylglycinamide <=> 2-(Formamido)-N1-(5'-phosphoribosyl)acetamidine. ATP + 5'-Phosphoribosyl-N-formylglycinamide + L-Glutamine + H2O <=> ADP + Orthophosphate + 2-(Formamido)-N1-(5'-phosphoribosyl)acetamidine + L-Glutamate (R04463, EC 6.3.5.3). Catalysed by phosphoribosylformylglycinamidine synthase subunit PurS: BAY61_30590; phosphoribosylformylglycinamidine synthase subunit PurQ / glutaminase: BAY61_30585; phosphoribosylformylglycinamidine synthase subunit PurL: BAY61_30570.
Step 5: 2-(Formamido)-N1-(5'-phosphoribosyl)acetamidine <=> Aminoimidazole ribotide. ATP + 2-(Formamido)-N1-(5'-phosphoribosyl)acetamidine <=> ADP + Orthophosphate + Aminoimidazole ribotide (R04208, EC 6.3.3.1). Catalysed by phosphoribosylformylglycinamidine cyclo-ligase: BAY61_30500.
Step 6: Aminoimidazole ribotide <=> 5-Carboxyamino-1-(5-phospho-D-ribosyl)imidazole. ATP + Aminoimidazole ribotide + HCO3- <=> ADP + Orthophosphate + 5-Carboxyamino-1-(5-phospho-D-ribosyl)imidazole (R07404, EC 6.3.4.18). Catalysed by 5-(carboxyamino)imidazole ribonucleotide synthase: BAY61_03845.
Step 7: 5-Carboxyamino-1-(5-phospho-D-ribosyl)imidazole <=> 1-(5-Phospho-D-ribosyl)-5-amino-4-imidazolecarboxylate (R07405, EC 5.4.99.18). Catalysed by 5-(carboxyamino)imidazole ribonucleotide mutase: BAY61_03850.
Step 8: 1-(5-Phospho-D-ribosyl)-5-amino-4-imidazolecarboxylate <=> 1-(5'-Phosphoribosyl)-5-amino-4-(N-succinocarboxamide)-imidazole. ATP + 1-(5-Phospho-D-ribosyl)-5-amino-4-imidazolecarboxylate + L-Aspartate <=> ADP + Orthophosphate + 1-(5'-Phosphoribosyl)-5-amino-4-(N-succinocarboxamide)-imidazole (R04591, EC 6.3.2.6). Catalysed by phosphoribosylaminoimidazole-succinocarboxamide synthase: BAY61_05905.
Step 9: 1-(5'-Phosphoribosyl)-5-amino-4-(N-succinocarboxamide)-imidazole <=> 1-(5'-Phosphoribosyl)-5-amino-4-imidazolecarboxamide. 1-(5'-Phosphoribosyl)-5-amino-4-(N-succinocarboxamide)-imidazole <=> Fumarate + 1-(5'-Phosphoribosyl)-5-amino-4-imidazolecarboxamide (R04559, EC 4.3.2.2). Catalysed by adenylosuccinate lyase: BAY61_30620.
Step 10: 1-(5'-Phosphoribosyl)-5-amino-4-imidazolecarboxamide <=> 1-(5'-Phosphoribosyl)-5-formamido-4-imidazolecarboxamide. 10-Formyltetrahydrofolate + 1-(5'-Phosphoribosyl)-5-amino-4-imidazolecarboxamide <=> Tetrahydrofolate + 1-(5'-Phosphoribosyl)-5-formamido-4-imidazolecarboxamide (R04560, EC 2.1.2.3). Catalysed by phosphoribosylaminoimidazolecarboxamide formyltransferase / IMP cyclohydrolase: BAY61_03260.
Step 11: 1-(5'-Phosphoribosyl)-5-formamido-4-imidazolecarboxamide <=> IMP. IMP + H2O <=> 1-(5'-Phosphoribosyl)-5-formamido-4-imidazolecarboxamide (R01127, EC 3.5.4.10). Catalysed by phosphoribosylaminoimidazolecarboxamide formyltransferase / IMP cyclohydrolase: BAY61_03260.

Reaction sequence 7:
Step 1: alpha-D-Glucose <=> alpha-D-Glucose 6-phosphate. ATP + alpha-D-Glucose <=> ADP + alpha-D-Glucose 6-phosphate (R01786, EC 2.7.1.2). Catalysed by glucokinase: BAY61_10705. Alternatively: Polyphosphate + alpha-D-Glucose <=> Polyphosphate + alpha-D-Glucose 6-phosphate (R02189, EC 2.7.1.63). Catalysed by polyphosphate glucokinase: BAY61_11155.
Step 2: alpha-D-Glucose 6-phosphate <=> D-Fructose 6-phosphate. Reaction R13199 (BAY61_19750), as in step 9 of reaction sequence 3.
Step 3: D-Fructose 6-phosphate <=> D-Fructose 1,6-bisphosphate. ATP + D-Fructose 6-phosphate <=> ADP + D-Fructose 1,6-bisphosphate (R00756, EC 2.7.1.11). Catalysed by ATP-dependent phosphofructokinase / diphosphate-dependent phosphofructokinase: BAY61_10740.
Step 4: D-Fructose 1,6-bisphosphate <=> Glycerone phosphate + D-Glyceraldehyde 3-phosphate (R01068, EC 4.1.2.13). Catalysed by fructose-bisphosphate aldolase, class II: BAY61_30725.
Step 5: Glycerone phosphate <=> D-Glyceraldehyde 3-phosphate. D-Glyceraldehyde 3-phosphate <=> Glycerone phosphate (R01015, EC 5.3.1.1). Catalysed by triosephosphate isomerase (TIM): BAY61_13415, BAY61_19785.
Step 6: D-Glyceraldehyde 3-phosphate <=> 3-Phospho-D-glyceroyl phosphate. D-Glyceraldehyde 3-phosphate + Orthophosphate + NAD+ <=> 3-Phospho-D-glyceroyl phosphate + NADH + H+ (R01061, EC 1.2.1.12). Catalysed by glyceraldehyde 3-phosphate dehydrogenase (phosphorylating): BAY61_19795.
Step 7: 3-Phospho-D-glyceroyl phosphate <=> 3-Phospho-D-glycerate. ATP + 3-Phospho-D-glycerate <=> ADP + 3-Phospho-D-glyceroyl phosphate (R01512, EC 2.7.2.3). Catalysed by phosphoglycerate kinase: BAY61_19790.
Step 8: 3-Phospho-D-glycerate <=> 2-Phospho-D-glycerate. 2-Phospho-D-glycerate <=> 3-Phospho-D-glycerate (R01518, EC 5.4.2.11). Catalysed by 2,3-bisphosphoglycerate-dependent phosphoglycerate mutase: BAY61_01890; 2,3-bisphosphoglycerate-dependent phosphoglycerate mutase: BAY61_21515.
Step 9: 2-Phospho-D-glycerate <=> Phosphoenolpyruvate. 2-Phospho-D-glycerate <=> Phosphoenolpyruvate + H2O (R00658, EC 4.2.1.11). Catalysed by enolase 1/2/3: BAY61_26905.
Step 10: Phosphoenolpyruvate <=> Pyruvate. ATP + Pyruvate <=> ADP + Phosphoenolpyruvate (R00200, EC 2.7.1.40). Catalysed by pyruvate kinase: BAY61_10755.

Reaction sequence 8:
Step 1: 5-Phospho-alpha-D-ribose 1-diphosphate <=> 1-(5-Phospho-D-ribosyl)-ATP. 1-(5-Phospho-D-ribosyl)-ATP + Diphosphate <=> ATP + 5-Phospho-alpha-D-ribose 1-diphosphate (R01071, EC 2.4.2.17). Catalysed by ATP phosphoribosyltransferase: BAY61_16985.
Step 2: 1-(5-Phospho-D-ribosyl)-ATP <=> Phosphoribosyl-AMP. 1-(5-Phospho-D-ribosyl)-ATP + H2O <=> Phosphoribosyl-AMP + Diphosphate (R04035, EC 3.6.1.31). Catalysed by phosphoribosyl-ATP pyrophosphohydrolase: BAY61_16990.
Step 3: Phosphoribosyl-AMP <=> 5-(5-Phospho-D-ribosylaminoformimino)-1-(5-phosphoribosyl)-imidazole-4-carboxamide. Phosphoribosyl-AMP + H2O <=> 5-(5-Phospho-D-ribosylaminoformimino)-1-(5-phosphoribosyl)-imidazole-4-carboxamide (R04037, EC 3.5.4.19). Catalysed by phosphoribosyl-AMP cyclohydrolase: BAY61_23965.
Step 4: 5-(5-Phospho-D-ribosylaminoformimino)-1-(5-phosphoribosyl)-imidazole-4-carboxamide <=> N-(5'-Phospho-D-1'-ribulosylformimino)-5-amino-1-(5''-phospho-D-ribosyl)-4-imidazolecarboxamide (R04640, EC 5.3.1.16). Catalysed by phosphoribosyl isomerase A: BAY61_23990.
Step 5: N-(5'-Phospho-D-1'-ribulosylformimino)-5-amino-1-(5''-phospho-D-ribosyl)-4-imidazolecarboxamide <=> D-erythro-1-(Imidazol-4-yl)glycerol 3-phosphate. N-(5'-Phospho-D-1'-ribulosylformimino)-5-amino-1-(5''-phospho-D-ribosyl)-4-imidazolecarboxamide + L-Glutamine <=> D-erythro-1-(Imidazol-4-yl)glycerol 3-phosphate + 1-(5'-Phosphoribosyl)-5-amino-4-imidazolecarboxamide + L-Glutamate (R04558, EC 4.3.2.10). Catalysed by imidazole glycerol-phosphate synthase subunit HisF: BAY61_23970; imidazole glycerol-phosphate synthase subunit HisH: BAY61_23995.
Step 6: D-erythro-1-(Imidazol-4-yl)glycerol 3-phosphate <=> 3-(Imidazol-4-yl)-2-oxopropyl phosphate. D-erythro-1-(Imidazol-4-yl)glycerol 3-phosphate <=> 3-(Imidazol-4-yl)-2-oxopropyl phosphate + H2O (R03457, EC 4.2.1.19). Catalysed by imidazoleglycerol-phosphate dehydratase: BAY61_08055.
Step 7: 3-(Imidazol-4-yl)-2-oxopropyl phosphate <=> L-Histidinol phosphate. L-Histidinol phosphate + 2-Oxoglutarate <=> 3-(Imidazol-4-yl)-2-oxopropyl phosphate + L-Glutamate (R03243, EC 2.6.1.9). Catalysed by histidinol-phosphate aminotransferase: BAY61_01275, BAY61_06115, BAY61_08050.
Step 8: L-Histidinol phosphate <=> L-Histidinol. L-Histidinol phosphate + H2O <=> L-Histidinol + Orthophosphate (R03013, EC 3.1.3.15). Catalysed by histidinol-phosphatase: BAY61_03810.
Step 9: L-Histidinol <=> L-Histidinal. L-Histidinol + NAD+ <=> L-Histidinal + NADH + H+ (R03012, EC 1.1.1.23). Catalysed by histidinol dehydrogenase: BAY61_08045.
Step 10: L-Histidinal <=> L-Histidine. L-Histidinal + H2O + NAD+ <=> L-Histidine + NADH + H+ (R01163, EC 1.1.1.23). Catalysed by histidinol dehydrogenase: BAY61_08045.

Reaction sequence 9:
Step 1: L-Aspartate <=> 4-Phospho-L-aspartate. ATP + L-Aspartate <=> ADP + 4-Phospho-L-aspartate (R00480, EC 2.7.2.4). Catalysed by aspartate kinase: BAY61_17725, BAY61_29375.
Step 2: 4-Phospho-L-aspartate <=> L-Aspartate 4-semialdehyde. L-Aspartate 4-semialdehyde + Orthophosphate + NADP+ <=> 4-Phospho-L-aspartate + NADPH + H+ (R02291, EC 1.2.1.11). Catalysed by aspartate-semialdehyde dehydrogenase: BAY61_17730, BAY61_29370.
Step 3: L-Aspartate 4-semialdehyde <=> (2S,4S)-4-Hydroxy-2,3,4,5-tetrahydrodipicolinate. L-Aspartate 4-semialdehyde + Pyruvate <=> (2S,4S)-4-Hydroxy-2,3,4,5-tetrahydrodipicolinate + H2O (R10147, EC 4.3.3.7). Catalysed by 4-hydroxy-tetrahydrodipicolinate synthase: BAY61_05695, BAY61_08815, BAY61_10525, BAY61_12810, BAY61_18810.

The pathway described above: Metabolic pathways - Prauserella marina
KEGG pathway pmad01100
Class: Pathway map
